A KEGG organism pathway
Organism: Streptomyces sp. F41 (Prokaryotes > Bacteria > Actinomycetota > Streptomyces)
Genes are placed on KEGG's reference pathway by orthology. The organism may not use every step.
Only part of this genome's gene assignments is listed here.

[Genes]
  dnaK (WID27_20430): molecular chaperone DnaK [K04043]
  groL (WID27_14215): chaperonin GroEL [K04077; EC 5.6.1.7]
  groL (WID27_16690): chaperonin GroEL [K04077; EC 5.6.1.7]

This pathway is Integrated stress response (ISR) signaling pathway - Streptomyces sp. F41.
KEGG pathway stfi04156
Class: Cellular Processes > Cell growth and death
